One subsystem of blankName (saracardoso/Metabolic_Models), a genome-scale metabolic model of Homo sapiens: 13 reactions and 19 genes.

- H2O + O2 + spermine -> 3-amino-propanal + H2O2 + spermidine in the cytosol. MAR04078 (EC 1.5.3.17), encoded by SMOX. Closed in the default model.
- 3-amino-propanal + H2O + NADP+ -> beta-alanine + 2 H+ + NADPH in the cytosol. MAR04079 (EC 1.2.1.3), encoded by ALDH3A2 or ALDH2 or ALDH1B1 or ALDH9A1 or ALDH7A1. Closed in the default model.
- ATP + beta-alanine + histidine -> AMP + carnosine + H+ + PPi in the cytosol. MAR04425 (EC 6.3.2.11), encoded by CARNS1. PMID 448355, 487087.
- carnosine + H2O -> beta-alanine + histidine in the cytosol. MAR04427 (EC 3.4.13.3, 3.4.13.20), encoded by CNDP2 or CNDP1. PMID 2334521, 4026801. Closed in the default model.
- 3-amino-propanal + H2O + NAD+ -> beta-alanine + 2 H+ + NADH in the cytosol. MAR07993 (EC 1.2.1.3), encoded by ALDH3A2 or ALDH2 or ALDH1B1 or ALDH9A1 or ALDH7A1. Closed in the default model.
- H2O + O2 + spermidine -> 1,3-diaminopropane + 4-aminobutanal + H2O2 in the cytosol. MAR07991, no gene assigned.
- 1,3-diaminopropane + H2O + O2 -> 3-amino-propanal + H+ + H2O2 + NH3 in the cytosol. MAR07992 (EC 1.4.3.6, 1.4.3.21, 1.4.3.22), encoded by AOC1 or AOC3 or AOC2. Closed in the default model.
- 1,3-diaminopropane + H2O + O2 -> 3-amino-propanal + H2O2 + NH4+ in the cytosol. 1, 3-Diaminopropane:Oxygen Oxidoreductase (Deaminating) (EC 1.4.3.6), encoded by AOC1 or AOC3 or AOC2. PMID 15035803, 8920635, 9653080. Closed in the default model.
- 4-aminobutanal + H2O + NAD+ -> 4-aminobutyrate + 2 H+ + NADH in the cytosol. MAR04689, encoded by ALDH9A1.
- aspartate + H+ -> beta-alanine + CO2 in the cytosol. MAR04174 (EC 4.1.1.11, 4.1.1.15), encoded by GAD1 or GAD2. PMID 10411630, 12887686, 1516767, 2878977, 6387051, 6707648.
- 3-oxopropanoate + glutamate -> AKG + beta-alanine in the mitochondria. MAR04330 (EC 2.6.1.55, 2.6.1.19), encoded by ABAT. PMID 10447691, 23842, 3113494, 3132542, 4154214, 4719123, 7851425. Closed in the default model.
- 3-ureidopropionate + H+ + H2O -> beta-alanine + CO2 + NH3 in the cytosol. MAR04347 (EC 3.5.1.6), encoded by UPB1. PMID 10542323, 15638804, 3678231. Closed in the default model.
- acrylyl-CoA + H2O <-> 3-hydroxypropionyl-CoA in the mitochondria. MAR04735 (EC 4.2.1.17), encoded by HADHA and EHHADH and ECHS1. PMID 10671535.

Genes: SMOX, ALDH3A2, ALDH2, ALDH1B1, ALDH9A1, ALDH7A1, GAD1, GAD2, ABAT, UPB1, CARNS1, CNDP2, CNDP1, HADHA, EHHADH, ECHS1, AOC1, AOC3, AOC2

Subsystem: Beta-alanine metabolism